AGORA2 Bacillus cereus 172560W: Fluorobenzoate degradation
Organism: Bacillus cereus 172560W
3 reactions and 1 gene.

- 3-Fluorocyclohexadiene-cis,cis-1,2-diol-1-carboxylate + NAD+ => 3-Fluorocatechol + CO2 + NADH in the cytosol. 3-fluorocyclohexadiene-cis,cis-1,2-diol-1-carboxylate:NAD+oxidoreductase (decarboxylating), encoded by WP_001048432.1.
- 4-Fluorocyclohexadiene-cis,cis-1,2-diol-1-carboxylate + NAD+ <=> 4-Fluorocatechol + CO2 + NADH in the cytosol. 4-fluorocyclohexadiene-cis,cis-1,2-diol-1-carboxylate:NAD+oxidoreductase (decarboxylating), encoded by WP_001048432.1.
- 5-Fluorocyclohexadiene-cis,cis-1,2-diol-1-carboxylate + NAD+ <=> 4-Fluorocatechol + CO2 + NADH in the cytosol. 5-Fluorocyclohexadiene-cis,cis-1,2-diol-1-carboxylate:NAD+oxidoreductase (decarboxylating), encoded by WP_001048432.1.